tRNA Charging in an organism or community that the file does not name
Subsystem of iJL208 with inactive CHTNDAe (jclachance/iJL208), a genome-scale metabolic model of an organism or community that the file does not name. It holds 22 reactions and 26 genes.

1. Alanyl-tRNA synthetase (ALATRS), EC 6.1.1.7
   L-Alanine + ATP + tRNA(Ala) → L-Alanyl-tRNA(Ala) + AMP + Diphosphate  (cytosol)
   Genes: alaS [Mfl613]

2. Arginyl-tRNA synthetase (ARGTRS), EC 6.1.1.19
   L-Arginine + ATP + tRNA(Arg) → AMP + L-Arginyl-tRNA(Arg) + Diphosphate  (cytosol)
   Genes: argS [Mfl554]

3. aspartyl-tRNA(Asn) amidotransferase (ASNTRAT), EC 6.3.5.6
   L-Aspartyl-tRNA(Asn) + ATP + L-Glutamine + H2O → ADP + L-Asparaginyl-tRNA(Asn) + L-Glutamate + H+ + Phosphate  (cytosol)
   Genes: Mfl161 and gatA [Mfl162] Closed in the default model.

4. Glutamyl-tRNA synthetase (GLUTRS), EC 6.1.1, 6.1.1.17, 6.1.1.24
   ATP + L-Glutamate + tRNA (Glu) → AMP + L-Glutamyl-tRNA(Glu) + Diphosphate  (cytosol)
   Genes: gltX [Mfl651]

5. Asparaginyl-tRNA synthetase (ASNTRS), EC 6.1.1.22
   L-Asparagine + ATP + tRNA(Asn) → AMP + L-Asparaginyl-tRNA(Asn) + Diphosphate  (cytosol)
   Genes: Mfl480

6. Aspartyl-tRNA synthetase (ASPTRS), EC 6.1.1.12, 6.1.1.23
   L-Aspartate + ATP + tRNA(Asp) → AMP + L-Aspartyl-tRNA(Asp) + Diphosphate  (cytosol)
   Genes: aspS [Mfl365]

7. Cysteinyl-tRNA synthetase (CYSTRS), EC 6.1.1.15, 6.1.1.16
   ATP + L-Cysteine + tRNA(Cys) → AMP + L-Cysteinyl-tRNA(Cys) + Diphosphate  (cytosol)
   Genes: cysS [Mfl087]

8. glutamyl-tRNA(Gln) amidotransferase (GLNTRAT), EC 6.3.5.7
   ATP + L-Glutamine + L-Glutamyl-tRNA(Gln) + H2O → ADP + L-Glutaminyl-tRNA(Gln) + L-Glutamate + H+ + Phosphate  (cytosol)
   Genes: Mfl161 and gatA [Mfl162] and gatB [Mfl163]

9. Glycyl-tRNA synthetase (GLYTRS), EC 6.1.1.14
   ATP + Glycine + tRNA(Gly) → AMP + Glycyl-tRNA(Gly) + Diphosphate  (cytosol)
   Genes: Mfl268

10. Histidyl-tRNA synthetase (HISTRS), EC 6.1.1.21
   ATP + L-Histidine + tRNA(His) → AMP + L-Histidyl-tRNA(His) + Diphosphate  (cytosol)
   Genes: hisS [Mfl366]

11. Isoleucyl-tRNA synthetase (ILETRS), EC 6.1.1.5
   ATP + L-Isoleucine + tRNA(Ile) → AMP + L-Isoleucyl-tRNA(Ile) + Diphosphate  (cytosol)
   Genes: ileS [Mfl389]

12. Leucyl-tRNA synthetase (LEUTRS), EC 6.1.1.4
   ATP + L-Leucine + tRNA(Leu) → AMP + L-Leucyl-tRNA(Leu) + Diphosphate  (cytosol)
   Genes: leuS [Mfl490]

13. Lysyl-tRNA synthetase (LYSTRS), EC 6.1.1.6
   ATP + L-Lysine + tRNA(Lys) → AMP + L-Lysine-tRNA (Lys) + Diphosphate  (cytosol)
   Genes: Mfl673 or lysS [Mfl030]

14. Methionyl-tRNA synthetase (METTRS), EC 6.1.1.10
   ATP + L-Methionine + tRNA(Met) → AMP + L-Methionyl-tRNA (Met) + Diphosphate  (cytosol)
   Genes: Mfl036

15. Methionyl-tRNA formyltransferase (FMETTRS), EC 2.1.2.9
   10-Formyltetrahydrofolate + L-Methionyl-tRNA (Met) → N-Formylmethionyl-tRNA + H+ + 5,6,7,8-Tetrahydrofolate  (cytosol)
   Genes: fmt [Mfl409]

16. Phenylalanyl-tRNA synthetase (PHETRS), EC 6.1.1.20
   ATP + L-Phenylalanine + tRNA(Phe) → AMP + L-Phenylalanyl-tRNA(Phe) + Diphosphate  (cytosol)
   Genes: (pheT [Mfl398] and Mfl589) and pheS [Mfl399]

17. Prolyl-tRNA synthetase (PROTRS), EC 6.1.1.15
   ATP + L-Proline + tRNA(Pro) → AMP + Diphosphate + L-Prolyl-tRNA(Pro)  (cytosol)
   Genes: proS [Mfl476]

18. Seryl-tRNA synthetase (SERTRS), EC 6.1.1.11
   ATP + L-Serine + tRNA(Ser) → AMP + Diphosphate + L-Seryl-tRNA(Ser)  (cytosol)
   Genes: serS [Mfl017]

19. Threonyl-tRNA synthetase (THRTRS), EC 6.1.1.3
   ATP + L-Threonine + tRNA(Thr) → AMP + Diphosphate + L-Threonyl-tRNA(Thr)  (cytosol)
   Genes: Mfl177

20. Tryptophanyl-tRNA synthetase (TRPTRS), EC 6.1.1.2
   ATP + tRNA(Trp) + L-Tryptophan → AMP + Diphosphate + L-Tryptophanyl-tRNA(Trp)  (cytosol)
   Genes: trpS [Mfl192]

21. tyrosyl-tRNA synthetase (TYRTRS), EC 6.1.1.1
   ATP + tRNA(Tyr) + L-Tyrosine → AMP + Diphosphate + L-Tyrosyl-tRNA(Tyr)  (cytosol)
   Genes: tyrS [Mfl587]

22. Valyl-tRNA synthetase (VALTRS), EC 6.1.1.9
   ATP + tRNA(Val) + L-Valine → AMP + Diphosphate + L-Valyl-tRNA(Val)  (cytosol)
   Genes: valS [Mfl355]